One subsystem of iECP_1309 (pascalaldo/bigg_models_data), a genome-scale metabolic model of an organism or community that the file does not name: 12 reactions and 13 genes.
The model file names no subsystems; reactions are grouped by the subsystem or pathway that their identifiers have in BiGG, VMH, KEGG or MetaCyc, so a group may be only a fragment of its pathway.

1. glucose 6-phosphate dehydrogenase, EC 1.1.1.363, 1.1.1.49
   D-Glucose 6-phosphate + NADP+ ⇌ 6-phospho-D-glucono-1,5-lactone + H+ + NADPH  (cytosol)
   Genes: ECP_1796

2. 6-phosphogluconolactonase, EC 3.1.1.31
   6-phospho-D-glucono-1,5-lactone + H2O → 6-Phospho-D-gluconate + H+  (cytosol)
   Genes: ECP_0779

3. 6-phosphogluconate dehydratase, EC 4.2.1.12
   6-Phospho-D-gluconate → 2-Dehydro-3-deoxy-D-gluconate 6-phosphate + H2O  (cytosol)
   Genes: ECP_1795

4. 2-dehydro-3-deoxy-phosphogluconate aldolase, EC 4.1.2.14, 4.1.2.55
   2-Dehydro-3-deoxy-D-gluconate 6-phosphate → Glyceraldehyde 3-phosphate + Pyruvate  (cytosol)
   Genes: ECP_1794

5. transaldolase, EC 2.2.1.2
   Glyceraldehyde 3-phosphate + Sedoheptulose 7-phosphate ⇌ D-Erythrose 4-phosphate + D-Fructose 6-phosphate  (cytosol)
   Genes: ECP_2476 or ECP_0009

6. Sedoheptulose 1,7-bisphosphate D-glyceraldehyde-3-phosphate-lyase, EC 4.1.2, 4.1.2.13
   Sedoheptulose 1,7-bisphosphate ⇌ Dihydroxyacetone phosphate + D-Erythrose 4-phosphate  (cytosol)
   Genes: ECP_2914

7. transketolase, EC 2.2.1.1
   D-Erythrose 4-phosphate + D-Xylulose 5-phosphate ⇌ D-Fructose 6-phosphate + Glyceraldehyde 3-phosphate  (cytosol)
   Genes: ECP_2477

8. transketolase, EC 2.2.1.1
   alpha-D-Ribose 5-phosphate + D-Xylulose 5-phosphate ⇌ Glyceraldehyde 3-phosphate + Sedoheptulose 7-phosphate  (cytosol)
   Genes: ECP_2477

9. phosphofructokinase (s7p), EC 2.7.1, 2.7.1.11
   ATP + Sedoheptulose 7-phosphate → ADP + H+ + Sedoheptulose 1,7-bisphosphate  (cytosol)
   Genes: ECP_4125

10. phosphogluconate dehydrogenase, EC 1.1.1.351, 1.1.1.44
   6-Phospho-D-gluconate + NADP+ → CO2 + NADPH + D-Ribulose 5-phosphate  (cytosol)
   Genes: ECP_2072

11. ribulose 5-phosphate 3-epimerase, EC 5.1.3.1
   D-Ribulose 5-phosphate ⇌ D-Xylulose 5-phosphate  (cytosol)
   Genes: ECP_3471

12. ribose-5-phosphate isomerase, EC 5.3.1.6
   alpha-D-Ribose 5-phosphate ⇌ D-Ribulose 5-phosphate  (cytosol)
   Genes: ECP_2906 or ECP_4333

Subsystem: Pentose phosphate pathway